# Metabolic pathways - Limosilactobacillus gastricus (part 1 of 4)
KEGG pathway lgas01100
Organism: Limosilactobacillus gastricus (Prokaryotes > Bacteria > Bacilli > Limosilactobacillus)
Genes are placed on KEGG's reference pathway by orthology. The organism may not use every step.
Class: Pathway map

Fatty acid biosynthesis, elongation (module M00083, complete in this genome)
(1) Acetyl-[acyl-carrier protein] + Malonyl-[acyl-carrier protein] <=> Acetoacetyl-[acp]. Acetyl-[acyl-carrier protein] + Malonyl-[acyl-carrier protein] <=> Acetoacetyl-[acp] + CO2 + Acyl-carrier protein (R04355, EC 2.3.1.179). Catalysed by 3-oxoacyl-[acyl-carrier-protein] synthase II: fabF (LG045_01460).
(2) Acetoacetyl-[acp] <=> (3R)-3-Hydroxybutanoyl-[acyl-carrier protein]. (3R)-3-Hydroxybutanoyl-[acyl-carrier protein] + NADP+ <=> Acetoacetyl-[acp] + NADPH + H+ (R04533, EC 1.1.1.100). Catalysed by 3-oxoacyl-[acyl-carrier protein] reductase: fabG (LG045_01455), LG045_03935.
(3) (3R)-3-Hydroxybutanoyl-[acyl-carrier protein] <=> But-2-enoyl-[acyl-carrier protein]. (3R)-3-Hydroxybutanoyl-[acyl-carrier protein] <=> But-2-enoyl-[acyl-carrier protein] + H2O (R04428, EC 4.2.1.59). Catalysed by 3-hydroxyacyl-[acyl-carrier-protein] dehydratase: fabZ (LG045_01430), fabZ (LG045_01470).
(4) But-2-enoyl-[acyl-carrier protein] <=> Butyryl-[acp]. Butyryl-[acp] + NAD+ <=> But-2-enoyl-[acyl-carrier protein] + NADH + H+ (R04429, EC 1.3.1.9). Catalysed by enoyl-[acyl-carrier protein] reductase I: fabI (LG045_01490). Alternatively: Butyryl-[acp] + NADP+ <=> But-2-enoyl-[acyl-carrier protein] + NADPH + H+ (R04430, EC 1.3.1.10). Catalysed by enoyl-[acyl-carrier protein] reductase I: fabI.
(5) Butyryl-[acp] + Malonyl-[acyl-carrier protein] <=> 3-Oxohexanoyl-[acp]. Butyryl-[acp] + Malonyl-[acyl-carrier protein] <=> 3-Oxohexanoyl-[acp] + CO2 + Acyl-carrier protein (R04952, EC 2.3.1.179). Catalysed by 3-oxoacyl-[acyl-carrier-protein] synthase II: fabF.
(6) 3-Oxohexanoyl-[acp] <=> (3R)-3-Hydroxyhexanoyl-[acyl-carrier protein]. (3R)-3-Hydroxyhexanoyl-[acyl-carrier protein] + NADP+ <=> 3-Oxohexanoyl-[acp] + NADPH + H+ (R04953, EC 1.1.1.100). Catalysed by 3-oxoacyl-[acyl-carrier protein] reductase: fabG, LG045_03935.
(7) (3R)-3-Hydroxyhexanoyl-[acyl-carrier protein] <=> trans-Hex-2-enoyl-[acp]. (3R)-3-Hydroxyhexanoyl-[acyl-carrier protein] <=> trans-Hex-2-enoyl-[acp] + H2O (R04954, EC 4.2.1.59). Catalysed by 3-hydroxyacyl-[acyl-carrier-protein] dehydratase: fabZ.
(8) trans-Hex-2-enoyl-[acp] <=> Hexanoyl-[acp]. Hexanoyl-[acp] + NAD+ <=> trans-Hex-2-enoyl-[acp] + NADH + H+ (R04955, EC 1.3.1.9). Catalysed by enoyl-[acyl-carrier protein] reductase I: fabI. Alternatively: Hexanoyl-[acp] + NADP+ <=> trans-Hex-2-enoyl-[acp] + NADPH + H+ (R04956, EC 1.3.1.10). Catalysed by enoyl-[acyl-carrier protein] reductase I: fabI.
(9) Hexanoyl-[acp] + Malonyl-[acyl-carrier protein] <=> 3-Oxooctanoyl-[acp]. Hexanoyl-[acp] + Malonyl-[acyl-carrier protein] <=> 3-Oxooctanoyl-[acp] + CO2 + Acyl-carrier protein (R04957, EC 2.3.1.179). Catalysed by 3-oxoacyl-[acyl-carrier-protein] synthase II: fabF.
(10) 3-Oxooctanoyl-[acp] <=> (3R)-3-Hydroxyoctanoyl-[acyl-carrier protein]. (3R)-3-Hydroxyoctanoyl-[acyl-carrier protein] + NADP+ <=> 3-Oxooctanoyl-[acp] + NADPH + H+ (R04536, EC 1.1.1.100). Catalysed by 3-oxoacyl-[acyl-carrier protein] reductase: fabG, LG045_03935.
(11) (3R)-3-Hydroxyoctanoyl-[acyl-carrier protein] <=> trans-Oct-2-enoyl-[acp]. (3R)-3-Hydroxyoctanoyl-[acyl-carrier protein] <=> trans-Oct-2-enoyl-[acp] + H2O (R04537, EC 4.2.1.59). Catalysed by 3-hydroxyacyl-[acyl-carrier-protein] dehydratase: fabZ.
(12) trans-Oct-2-enoyl-[acp] <=> Octanoyl-[acp]. Octanoyl-[acp] + NAD+ <=> trans-Oct-2-enoyl-[acp] + NADH + H+ (R04958, EC 1.3.1.9). Catalysed by enoyl-[acyl-carrier protein] reductase I: fabI. Alternatively: Octanoyl-[acp] + NADP+ <=> trans-Oct-2-enoyl-[acp] + NADPH + H+ (R04959, EC 1.3.1.10). Catalysed by enoyl-[acyl-carrier protein] reductase I: fabI.
(13) Octanoyl-[acp] + Malonyl-[acyl-carrier protein] <=> 3-Oxodecanoyl-[acp]. Octanoyl-[acp] + Malonyl-[acyl-carrier protein] <=> 3-Oxodecanoyl-[acp] + CO2 + Acyl-carrier protein (R04960, EC 2.3.1.179). Catalysed by 3-oxoacyl-[acyl-carrier-protein] synthase II: fabF.
(14) 3-Oxodecanoyl-[acp] <=> (3R)-3-Hydroxydecanoyl-[acyl-carrier protein]. (3R)-3-Hydroxydecanoyl-[acyl-carrier protein] + NADP+ <=> 3-Oxodecanoyl-[acp] + NADPH (R04534, EC 1.1.1.100). Catalysed by 3-oxoacyl-[acyl-carrier protein] reductase: fabG, LG045_03935.
(15) (3R)-3-Hydroxydecanoyl-[acyl-carrier protein] <=> trans-Dec-2-enoyl-[acp]. (3R)-3-Hydroxydecanoyl-[acyl-carrier protein] <=> trans-Dec-2-enoyl-[acp] + H2O (R04535, EC 4.2.1.59). Catalysed by 3-hydroxyacyl-[acyl-carrier-protein] dehydratase: fabZ.
(16) trans-Dec-2-enoyl-[acp] <=> Decanoyl-[acp]. Decanoyl-[acp] + NAD+ <=> trans-Dec-2-enoyl-[acp] + NADH + H+ (R04961, EC 1.3.1.9). Catalysed by enoyl-[acyl-carrier protein] reductase I: fabI. Alternatively: Decanoyl-[acp] + NADP+ <=> trans-Dec-2-enoyl-[acp] + NADPH + H+ (R04962, EC 1.3.1.10). Catalysed by enoyl-[acyl-carrier protein] reductase I: fabI.
(17) Decanoyl-[acp] + Malonyl-[acyl-carrier protein] <=> 3-Oxododecanoyl-[acp]. Decanoyl-[acp] + Malonyl-[acyl-carrier protein] <=> 3-Oxododecanoyl-[acp] + CO2 + Acyl-carrier protein (R04963, EC 2.3.1.179). Catalysed by 3-oxoacyl-[acyl-carrier-protein] synthase II: fabF.
(18) 3-Oxododecanoyl-[acp] <=> (3R)-3-Hydroxydodecanoyl-[acyl-carrier protein]. (3R)-3-Hydroxydodecanoyl-[acyl-carrier protein] + NADP+ <=> 3-Oxododecanoyl-[acp] + NADPH + H+ (R04964, EC 1.1.1.100). Catalysed by 3-oxoacyl-[acyl-carrier protein] reductase: fabG, LG045_03935.
(19) (3R)-3-Hydroxydodecanoyl-[acyl-carrier protein] <=> trans-Dodec-2-enoyl-[acp]. (3R)-3-Hydroxydodecanoyl-[acyl-carrier protein] <=> trans-Dodec-2-enoyl-[acp] + H2O (R04965, EC 4.2.1.59). Catalysed by 3-hydroxyacyl-[acyl-carrier-protein] dehydratase: fabZ.
(20) trans-Dodec-2-enoyl-[acp] <=> Dodecanoyl-[acyl-carrier protein]. Dodecanoyl-[acyl-carrier protein] + NAD+ <=> trans-Dodec-2-enoyl-[acp] + NADH + H+ (R04724, EC 1.3.1.9). Catalysed by enoyl-[acyl-carrier protein] reductase I: fabI. Alternatively: Dodecanoyl-[acyl-carrier protein] + NADP+ <=> trans-Dodec-2-enoyl-[acp] + NADPH + H+ (R04725, EC 1.3.1.10). Catalysed by enoyl-[acyl-carrier protein] reductase I: fabI.
(21) Dodecanoyl-[acyl-carrier protein] + Malonyl-[acyl-carrier protein] <=> 3-Oxotetradecanoyl-[acp]. Dodecanoyl-[acyl-carrier protein] + Malonyl-[acyl-carrier protein] <=> 3-Oxotetradecanoyl-[acp] + CO2 + Acyl-carrier protein (R04726, EC 2.3.1.179). Catalysed by 3-oxoacyl-[acyl-carrier-protein] synthase II: fabF.
(22) 3-Oxotetradecanoyl-[acp] <=> (3R)-3-Hydroxytetradecanoyl-[acyl-carrier protein]. (3R)-3-Hydroxytetradecanoyl-[acyl-carrier protein] + NADP+ <=> 3-Oxotetradecanoyl-[acp] + NADPH + H+ (R04566, EC 1.1.1.100). Catalysed by 3-oxoacyl-[acyl-carrier protein] reductase: fabG, LG045_03935.
(23) (3R)-3-Hydroxytetradecanoyl-[acyl-carrier protein] <=> trans-Tetradec-2-enoyl-[acp]. (3R)-3-Hydroxytetradecanoyl-[acyl-carrier protein] <=> trans-Tetradec-2-enoyl-[acp] + H2O (R04568, EC 4.2.1.59). Catalysed by 3-hydroxyacyl-[acyl-carrier-protein] dehydratase: fabZ.
(24) trans-Tetradec-2-enoyl-[acp] <=> Tetradecanoyl-[acp]. Tetradecanoyl-[acp] + NAD+ <=> trans-Tetradec-2-enoyl-[acp] + NADH + H+ (R04966, EC 1.3.1.9). Catalysed by enoyl-[acyl-carrier protein] reductase I: fabI. Alternatively: Tetradecanoyl-[acp] + NADP+ <=> trans-Tetradec-2-enoyl-[acp] + NADPH + H+ (R04967, EC 1.3.1.10). Catalysed by enoyl-[acyl-carrier protein] reductase I: fabI.
(25) Tetradecanoyl-[acp] + Malonyl-[acyl-carrier protein] <=> 3-Oxohexadecanoyl-[acp]. Tetradecanoyl-[acp] + Malonyl-[acyl-carrier protein] <=> 3-Oxohexadecanoyl-[acp] + CO2 + Acyl-carrier protein (R04968, EC 2.3.1.179). Catalysed by 3-oxoacyl-[acyl-carrier-protein] synthase II: fabF.
(26) 3-Oxohexadecanoyl-[acp] <=> (3R)-3-Hydroxypalmitoyl-[acyl-carrier protein]. (3R)-3-Hydroxypalmitoyl-[acyl-carrier protein] + NADP+ <=> 3-Oxohexadecanoyl-[acp] + NADPH + H+ (R04543, EC 1.1.1.100). Catalysed by 3-oxoacyl-[acyl-carrier protein] reductase: fabG, LG045_03935.
(27) (3R)-3-Hydroxypalmitoyl-[acyl-carrier protein] <=> trans-Hexadec-2-enoyl-[acp]. (3R)-3-Hydroxypalmitoyl-[acyl-carrier protein] <=> trans-Hexadec-2-enoyl-[acp] + H2O (R04544, EC 4.2.1.59). Catalysed by 3-hydroxyacyl-[acyl-carrier-protein] dehydratase: fabZ.
(28) trans-Hexadec-2-enoyl-[acp] <=> Hexadecanoyl-[acp]. Hexadecanoyl-[acp] + NAD+ <=> trans-Hexadec-2-enoyl-[acp] + NADH + H+ (R04969, EC 1.3.1.9). Catalysed by enoyl-[acyl-carrier protein] reductase I: fabI. Alternatively: Hexadecanoyl-[acp] + NADP+ <=> trans-Hexadec-2-enoyl-[acp] + NADPH + H+ (R04970, EC 1.3.1.10). Catalysed by enoyl-[acyl-carrier protein] reductase I: fabI.

De novo purine biosynthesis, PRPP + glutamine => IMP (module M00048, complete in this genome)
(1) 5-Phospho-alpha-D-ribose 1-diphosphate + L-Glutamine <=> 5-Phosphoribosylamine. 5-Phosphoribosylamine + Diphosphate + L-Glutamate <=> L-Glutamine + 5-Phospho-alpha-D-ribose 1-diphosphate + H2O (R01072, EC 2.4.2.14). Catalysed by amidophosphoribosyltransferase: LG045_00620.
(2) 5-Phosphoribosylamine <=> 5'-Phosphoribosylglycinamide. ATP + 5-Phosphoribosylamine + Glycine <=> ADP + Orthophosphate + 5'-Phosphoribosylglycinamide (R04144, EC 6.3.4.13). Catalysed by phosphoribosylamine---glycine ligase: purD (LG045_00640).
(3) 5'-Phosphoribosylglycinamide <=> 5'-Phosphoribosyl-N-formylglycinamide. 10-Formyltetrahydrofolate + 5'-Phosphoribosylglycinamide <=> Tetrahydrofolate + 5'-Phosphoribosyl-N-formylglycinamide (R04325, EC 2.1.2.2). Catalysed by phosphoribosylglycinamide formyltransferase 1: purN (LG045_00630).
(4) 5'-Phosphoribosyl-N-formylglycinamide <=> 2-(Formamido)-N1-(5'-phosphoribosyl)acetamidine. ATP + 5'-Phosphoribosyl-N-formylglycinamide + L-Glutamine + H2O <=> ADP + Orthophosphate + 2-(Formamido)-N1-(5'-phosphoribosyl)acetamidine + L-Glutamate (R04463, EC 6.3.5.3). Catalysed by phosphoribosylformylglycinamidine synthase subunit PurS: purS (LG045_00605); phosphoribosylformylglycinamidine synthase subunit PurQ / glutaminase: purQ (LG045_00610); phosphoribosylformylglycinamidine synthase subunit PurL: purL (LG045_00615).
(5) 2-(Formamido)-N1-(5'-phosphoribosyl)acetamidine <=> Aminoimidazole ribotide. ATP + 2-(Formamido)-N1-(5'-phosphoribosyl)acetamidine <=> ADP + Orthophosphate + Aminoimidazole ribotide (R04208, EC 6.3.3.1). Catalysed by phosphoribosylformylglycinamidine cyclo-ligase: LG045_00625.
(6) Aminoimidazole ribotide <=> 5-Carboxyamino-1-(5-phospho-D-ribosyl)imidazole. ATP + Aminoimidazole ribotide + HCO3- <=> ADP + Orthophosphate + 5-Carboxyamino-1-(5-phospho-D-ribosyl)imidazole (R07404, EC 6.3.4.18). Catalysed by 5-(carboxyamino)imidazole ribonucleotide synthase: purK (LG045_00590), LG045_02255.
(7) 5-Carboxyamino-1-(5-phospho-D-ribosyl)imidazole <=> 1-(5-Phospho-D-ribosyl)-5-amino-4-imidazolecarboxylate (R07405, EC 5.4.99.18). Catalysed by 5-(carboxyamino)imidazole ribonucleotide mutase: purE (LG045_00585).
(8) 1-(5-Phospho-D-ribosyl)-5-amino-4-imidazolecarboxylate <=> 1-(5'-Phosphoribosyl)-5-amino-4-(N-succinocarboxamide)-imidazole. ATP + 1-(5-Phospho-D-ribosyl)-5-amino-4-imidazolecarboxylate + L-Aspartate <=> ADP + Orthophosphate + 1-(5'-Phosphoribosyl)-5-amino-4-(N-succinocarboxamide)-imidazole (R04591, EC 6.3.2.6). Catalysed by phosphoribosylaminoimidazole-succinocarboxamide synthase: LG045_00600.
(9) 1-(5'-Phosphoribosyl)-5-amino-4-(N-succinocarboxamide)-imidazole <=> 1-(5'-Phosphoribosyl)-5-amino-4-imidazolecarboxamide. 1-(5'-Phosphoribosyl)-5-amino-4-(N-succinocarboxamide)-imidazole <=> Fumarate + 1-(5'-Phosphoribosyl)-5-amino-4-imidazolecarboxamide (R04559, EC 4.3.2.2). Catalysed by adenylosuccinate lyase: purB (LG045_00595).
(10) 1-(5'-Phosphoribosyl)-5-amino-4-imidazolecarboxamide <=> 1-(5'-Phosphoribosyl)-5-formamido-4-imidazolecarboxamide. 10-Formyltetrahydrofolate + 1-(5'-Phosphoribosyl)-5-amino-4-imidazolecarboxamide <=> Tetrahydrofolate + 1-(5'-Phosphoribosyl)-5-formamido-4-imidazolecarboxamide (R04560, EC 2.1.2.3). Catalysed by phosphoribosylaminoimidazolecarboxamide formyltransferase / IMP cyclohydrolase: purH (LG045_00635).
(11) 1-(5'-Phosphoribosyl)-5-formamido-4-imidazolecarboxamide <=> IMP. IMP + H2O <=> 1-(5'-Phosphoribosyl)-5-formamido-4-imidazolecarboxamide (R01127, EC 3.5.4.10). Catalysed by phosphoribosylaminoimidazolecarboxamide formyltransferase / IMP cyclohydrolase: purH.

Histidine biosynthesis, PRPP => histidine (module M00026, complete in this genome)
(1) 5-Phospho-alpha-D-ribose 1-diphosphate <=> 1-(5-Phospho-D-ribosyl)-ATP. 1-(5-Phospho-D-ribosyl)-ATP + Diphosphate <=> ATP + 5-Phospho-alpha-D-ribose 1-diphosphate (R01071, EC 2.4.2.17). Catalysed by ATP phosphoribosyltransferase: LG045_03320; ATP phosphoribosyltransferase regulatory subunit: LG045_03315.
(2) 1-(5-Phospho-D-ribosyl)-ATP <=> Phosphoribosyl-AMP. 1-(5-Phospho-D-ribosyl)-ATP + H2O <=> Phosphoribosyl-AMP + Diphosphate (R04035, EC 3.6.1.31). Catalysed by phosphoribosyl-ATP pyrophosphohydrolase: hisE (LG045_03355).
(3) Phosphoribosyl-AMP <=> 5-(5-Phospho-D-ribosylaminoformimino)-1-(5-phosphoribosyl)-imidazole-4-carboxamide. Phosphoribosyl-AMP + H2O <=> 5-(5-Phospho-D-ribosylaminoformimino)-1-(5-phosphoribosyl)-imidazole-4-carboxamide (R04037, EC 3.5.4.19). Catalysed by phosphoribosyl-AMP cyclohydrolase: hisI (LG045_03350).
(4) 5-(5-Phospho-D-ribosylaminoformimino)-1-(5-phosphoribosyl)-imidazole-4-carboxamide <=> N-(5'-Phospho-D-1'-ribulosylformimino)-5-amino-1-(5''-phospho-D-ribosyl)-4-imidazolecarboxamide (R04640, EC 5.3.1.16). Catalysed by phosphoribosylformimino-5-aminoimidazole carboxamide ribotide isomerase: hisA (LG045_03340).
(5) N-(5'-Phospho-D-1'-ribulosylformimino)-5-amino-1-(5''-phospho-D-ribosyl)-4-imidazolecarboxamide <=> D-erythro-1-(Imidazol-4-yl)glycerol 3-phosphate. N-(5'-Phospho-D-1'-ribulosylformimino)-5-amino-1-(5''-phospho-D-ribosyl)-4-imidazolecarboxamide + L-Glutamine <=> D-erythro-1-(Imidazol-4-yl)glycerol 3-phosphate + 1-(5'-Phosphoribosyl)-5-amino-4-imidazolecarboxamide + L-Glutamate (R04558, EC 4.3.2.10). Catalysed by imidazole glycerol-phosphate synthase subunit HisF: hisF (LG045_03345); imidazole glycerol-phosphate synthase subunit HisH: hisH (LG045_03335).
(6) D-erythro-1-(Imidazol-4-yl)glycerol 3-phosphate <=> 3-(Imidazol-4-yl)-2-oxopropyl phosphate. D-erythro-1-(Imidazol-4-yl)glycerol 3-phosphate <=> 3-(Imidazol-4-yl)-2-oxopropyl phosphate + H2O (R03457, EC 4.2.1.19). Catalysed by imidazoleglycerol-phosphate dehydratase: hisB (LG045_03330).
(7) 3-(Imidazol-4-yl)-2-oxopropyl phosphate <=> L-Histidinol phosphate. L-Histidinol phosphate + 2-Oxoglutarate <=> 3-(Imidazol-4-yl)-2-oxopropyl phosphate + L-Glutamate (R03243, EC 2.6.1.9). Catalysed by histidinol-phosphate aminotransferase: hisC (LG045_03360).
(8) L-Histidinol phosphate <=> L-Histidinol. L-Histidinol phosphate + H2O <=> L-Histidinol + Orthophosphate (R03013, EC 3.1.3.15). Catalysed by histidinol-phosphatase (PHP family): hisJ (LG045_03310).
(9) L-Histidinol <=> L-Histidinal. L-Histidinol + NAD+ <=> L-Histidinal + NADH + H+ (R03012, EC 1.1.1.23). Catalysed by histidinol dehydrogenase: hisD (LG045_03325).
(10) L-Histidinal <=> L-Histidine. L-Histidinal + H2O + NAD+ <=> L-Histidine + NADH + H+ (R01163, EC 1.1.1.23). Catalysed by histidinol dehydrogenase: hisD.

Riboflavin biosynthesis, plants and bacteria, GTP => riboflavin/FMN/FAD (module M00125, complete in this genome)
(1) GTP <=> 2,5-Diamino-6-(5-phospho-D-ribosylamino)pyrimidin-4(3H)-one. GTP + 4 H2O <=> Formate + 2,5-Diamino-6-(5-phospho-D-ribosylamino)pyrimidin-4(3H)-one + 2 Orthophosphate (R00425, EC 3.5.4.25). Catalysed by 3,4-dihydroxy 2-butanone 4-phosphate synthase / GTP cyclohydrolase II: ribA (LG045_00450), LG045_09080.
(2) 2,5-Diamino-6-(5-phospho-D-ribosylamino)pyrimidin-4(3H)-one <=> 5-Amino-6-(5'-phosphoribosylamino)uracil. 2,5-Diamino-6-(5-phospho-D-ribosylamino)pyrimidin-4(3H)-one + H2O <=> 5-Amino-6-(5'-phosphoribosylamino)uracil + Ammonia (R03459, EC 3.5.4.26). Catalysed by diaminohydroxyphosphoribosylaminopyrimidine deaminase / 5-amino-6-(5-phosphoribosylamino)uracil reductase: ribD (LG045_00440).
(3) 5-Amino-6-(5'-phosphoribosylamino)uracil <=> 5-Amino-6-(5'-phospho-D-ribitylamino)uracil. 5-Amino-6-(5'-phospho-D-ribitylamino)uracil + NADP+ <=> 5-Amino-6-(5'-phosphoribosylamino)uracil + NADPH + H+ (R03458, EC 1.1.1.193). Catalysed by diaminohydroxyphosphoribosylaminopyrimidine deaminase / 5-amino-6-(5-phosphoribosylamino)uracil reductase: ribD.
(4) 5-Amino-6-(5'-phospho-D-ribitylamino)uracil <=> 5-Amino-6-(1-D-ribitylamino)uracil. 5-Amino-6-(5'-phospho-D-ribitylamino)uracil + H2O <=> 5-Amino-6-(1-D-ribitylamino)uracil + Orthophosphate (R07280, EC 3.1.3.104). Catalysed by FMN hydrolase / 5-amino-6-(5-phospho-D-ribitylamino)uracil phosphatase: LG045_08925.
(5) New starting compound: D-Ribulose 5-phosphate <=> L-3,4-Dihydroxybutan-2-one 4-phosphate. D-Ribulose 5-phosphate <=> L-3,4-Dihydroxybutan-2-one 4-phosphate + Formate (R07281, EC 4.1.99.12). Catalysed by 3,4-dihydroxy 2-butanone 4-phosphate synthase / GTP cyclohydrolase II: ribA, LG045_09080.
(6) 5-Amino-6-(1-D-ribitylamino)uracil + L-3,4-Dihydroxybutan-2-one 4-phosphate <=> 6,7-Dimethyl-8-(D-ribityl)lumazine. 5-Amino-6-(1-D-ribitylamino)uracil + L-3,4-Dihydroxybutan-2-one 4-phosphate <=> 6,7-Dimethyl-8-(D-ribityl)lumazine + 2 H2O + Orthophosphate (R04457, EC 2.5.1.78). Catalysed by 6,7-dimethyl-8-ribityllumazine synthase: LG045_00455.
(7) 6,7-Dimethyl-8-(D-ribityl)lumazine <=> Riboflavin. 2 6,7-Dimethyl-8-(D-ribityl)lumazine <=> Riboflavin + 5-Amino-6-(1-D-ribitylamino)uracil (R00066, EC 2.5.1.9). Catalysed by riboflavin synthase: LG045_00445.
(8) Riboflavin <=> FMN. ATP + Riboflavin <=> ADP + FMN (R00549, EC 2.7.1.26). Catalysed by riboflavin kinase / FMN adenylyltransferase: LG045_03680.
(9) FMN <=> FAD. ATP + FMN <=> Diphosphate + FAD (R00161, EC 2.7.7.2). Catalysed by riboflavin kinase / FMN adenylyltransferase: LG045_03680.

UDP-MurNAc biosynthesis, Fru-6P => UDP-MurNAc (module M00995, complete in this genome)
(1) D-Fructose 6-phosphate <=> D-Glucosamine 6-phosphate. L-Glutamine + D-Fructose 6-phosphate <=> L-Glutamate + D-Glucosamine 6-phosphate (R00768, EC 2.6.1.16). Catalysed by glutamine---fructose-6-phosphate transaminase (isomerizing): glmS (LG045_01735).
(2) D-Glucosamine 6-phosphate <=> alpha-D-Glucosamine 1-phosphate. alpha-D-Glucosamine 1-phosphate <=> D-Glucosamine 6-phosphate (R02060, EC 5.4.2.10). Catalysed by phosphoglucosamine mutase: LG045_01730.
(3) alpha-D-Glucosamine 1-phosphate <=> N-Acetyl-alpha-D-glucosamine 1-phosphate. Acetyl-CoA + alpha-D-Glucosamine 1-phosphate <=> CoA + N-Acetyl-alpha-D-glucosamine 1-phosphate (R05332, EC 2.3.1.157). Catalysed by bifunctional UDP-N-acetylglucosamine pyrophosphorylase / glucosamine-1-phosphate N-acetyltransferase: glmU (LG045_01215).
(4) N-Acetyl-alpha-D-glucosamine 1-phosphate <=> UDP-N-acetyl-alpha-D-glucosamine. UTP + N-Acetyl-alpha-D-glucosamine 1-phosphate <=> Diphosphate + UDP-N-acetyl-alpha-D-glucosamine (R00416, EC 2.7.7.23). Catalysed by bifunctional UDP-N-acetylglucosamine pyrophosphorylase / glucosamine-1-phosphate N-acetyltransferase: glmU.
(5) UDP-N-acetyl-alpha-D-glucosamine <=> UDP-N-acetyl-3-(1-carboxyvinyl)-D-glucosamine. Phosphoenolpyruvate + UDP-N-acetyl-alpha-D-glucosamine <=> UDP-N-acetyl-3-(1-carboxyvinyl)-D-glucosamine + Orthophosphate (R00660, EC 2.5.1.7). Catalysed by UDP-N-acetylglucosamine 1-carboxyvinyltransferase: LG045_01255.
(6) UDP-N-acetyl-3-(1-carboxyvinyl)-D-glucosamine <=> UDP-N-acetylmuramate. UDP-N-acetylmuramate + NAD+ <=> UDP-N-acetyl-3-(1-carboxyvinyl)-D-glucosamine + NADH + H+ (R03191, EC 1.3.1.98). Catalysed by UDP-N-acetylmuramate dehydrogenase: murB (LG045_01715). Alternatively: UDP-N-acetylmuramate + NADP+ <=> UDP-N-acetyl-3-(1-carboxyvinyl)-D-glucosamine + NADPH + H+ (R03192, EC 1.3.1.98). Catalysed by UDP-N-acetylmuramate dehydrogenase: murB.

Glycolysis, core module involving three-carbon compounds (module M00002, complete in this genome)
(1) Glycerone phosphate <=> D-Glyceraldehyde 3-phosphate. D-Glyceraldehyde 3-phosphate <=> Glycerone phosphate (R01015, EC 5.3.1.1). Catalysed by triosephosphate isomerase (TIM): LG045_01645, LG045_04110.
(2) D-Glyceraldehyde 3-phosphate <=> 3-Phospho-D-glyceroyl phosphate. D-Glyceraldehyde 3-phosphate + Orthophosphate + NAD+ <=> 3-Phospho-D-glyceroyl phosphate + NADH + H+ (R01061, EC 1.2.1.12). Catalysed by glyceraldehyde 3-phosphate dehydrogenase (phosphorylating): gap (LG045_01635).
(3) 3-Phospho-D-glyceroyl phosphate <=> 3-Phospho-D-glycerate. ATP + 3-Phospho-D-glycerate <=> ADP + 3-Phospho-D-glyceroyl phosphate (R01512, EC 2.7.2.3). Catalysed by phosphoglycerate kinase: pgk (LG045_01640).
(4) 3-Phospho-D-glycerate <=> 2-Phospho-D-glycerate. 2-Phospho-D-glycerate <=> 3-Phospho-D-glycerate (R01518, EC 5.4.2.11). Catalysed by 2,3-bisphosphoglycerate-dependent phosphoglycerate mutase: LG045_00740.
(5) 2-Phospho-D-glycerate <=> Phosphoenolpyruvate. 2-Phospho-D-glycerate <=> Phosphoenolpyruvate + H2O (R00658, EC 4.2.1.11). Catalysed by enolase 1/2/3: LG045_01650.
(6) Phosphoenolpyruvate <=> Pyruvate. ATP + Pyruvate <=> ADP + Phosphoenolpyruvate (R00200, EC 2.7.1.40). Catalysed by pyruvate kinase: pyk (LG045_04725).

Threonine biosynthesis, aspartate => homoserine => threonine (module M00018, complete in this genome)
(1) L-Aspartate <=> 4-Phospho-L-aspartate. ATP + L-Aspartate <=> ADP + 4-Phospho-L-aspartate (R00480, EC 2.7.2.4). Catalysed by aspartate kinase: LG045_04810.
(2) 4-Phospho-L-aspartate <=> L-Aspartate 4-semialdehyde. L-Aspartate 4-semialdehyde + Orthophosphate + NADP+ <=> 4-Phospho-L-aspartate + NADPH + H+ (R02291, EC 1.2.1.11). Catalysed by aspartate-semialdehyde dehydrogenase: asd (LG045_05485).
(3) L-Aspartate 4-semialdehyde <=> L-Homoserine. L-Homoserine + NAD+ <=> L-Aspartate 4-semialdehyde + NADH + H+ (R01773, EC 1.1.1.3). Catalysed by homoserine dehydrogenase: LG045_03370. Alternatively: L-Homoserine + NADP+ <=> L-Aspartate 4-semialdehyde + NADPH + H+ (R01775, EC 1.1.1.3). Catalysed by homoserine dehydrogenase: LG045_03370.
(4) L-Homoserine <=> O-Phospho-L-homoserine. ATP + L-Homoserine <=> ADP + O-Phospho-L-homoserine (R01771, EC 2.7.1.39). Catalysed by homoserine kinase: LG045_03375.
(5) O-Phospho-L-homoserine <=> L-Threonine. O-Phospho-L-homoserine + H2O <=> L-Threonine + Orthophosphate (R01466, EC 4.2.3.1). Catalysed by threonine synthase: LG045_03365.

Ornithine biosynthesis, glutamate => ornithine (module M00028, complete in this genome)
(1) L-Glutamate <=> N-Acetyl-L-glutamate. Acetyl-CoA + L-Glutamate <=> CoA + N-Acetyl-L-glutamate (R00259, EC 2.3.1.1). Catalysed by glutamate N-acetyltransferase / amino-acid N-acetyltransferase: argJ (LG045_08180).
(2) N-Acetyl-L-glutamate <=> N-Acetyl-L-glutamate 5-phosphate. ATP + N-Acetyl-L-glutamate <=> ADP + N-Acetyl-L-glutamate 5-phosphate (R02649, EC 2.7.2.8). Catalysed by acetylglutamate kinase: argB (LG045_08185).
(3) N-Acetyl-L-glutamate 5-phosphate <=> N-Acetyl-L-glutamate 5-semialdehyde. N-Acetyl-L-glutamate 5-semialdehyde + Orthophosphate + NADP+ <=> N-Acetyl-L-glutamate 5-phosphate + NADPH + H+ (R03443, EC 1.2.1.38). Catalysed by N-acetyl-gamma-glutamyl-phosphate reductase: LG045_08175.
(4) N-Acetyl-L-glutamate 5-semialdehyde <=> N-Acetylornithine. N-Acetylornithine + 2-Oxoglutarate <=> N-Acetyl-L-glutamate 5-semialdehyde + L-Glutamate (R02283, EC 2.6.1.11). Catalysed by acetylornithine/N-succinyldiaminopimelate aminotransferase: LG045_08190.
(5) N-Acetylornithine <=> L-Ornithine. N-Acetylornithine + L-Glutamate <=> L-Ornithine + N-Acetyl-L-glutamate (R02282, EC 2.3.1.35). Catalysed by glutamate N-acetyltransferase / amino-acid N-acetyltransferase: argJ.

Pentose phosphate pathway, oxidative phase, glucose-6P => ribulose-5P (module M00006, complete in this genome)
(1) beta-D-Glucose 6-phosphate <=> D-Glucono-1,5-lactone 6-phosphate. beta-D-Glucose 6-phosphate + NADP+ <=> D-Glucono-1,5-lactone 6-phosphate + NADPH + H+ (R02736, EC 1.1.1.363, 1.1.1.49). Catalysed by glucose-6-phosphate 1-dehydrogenase: LG045_09000. Alternatively: beta-D-Glucose 6-phosphate + NAD+ <=> D-Glucono-1,5-lactone 6-phosphate + NADH + H+ (R10907, EC 1.1.1.363). Catalysed by glucose-6-phosphate 1-dehydrogenase: LG045_09000.
(2) D-Glucono-1,5-lactone 6-phosphate <=> 6-Phospho-D-gluconate. D-Glucono-1,5-lactone 6-phosphate + H2O <=> 6-Phospho-D-gluconate (R02035, EC 3.1.1.31). Catalysed by 6-phosphogluconolactonase: LG045_06695.
(3) 6-Phospho-D-gluconate <=> D-Ribulose 5-phosphate. 6-Phospho-D-gluconate + NADP+ <=> D-Ribulose 5-phosphate + CO2 + NADPH + H+ (R01528, EC 1.1.1.44). Catalysed by 6-phosphogluconate dehydrogenase: gndA (LG045_09010). Alternatively: 6-Phospho-D-gluconate + NAD+ <=> D-Ribulose 5-phosphate + CO2 + NADH + H+ (R10221, EC 1.1.1.343). Catalysed by 6-phosphogluconate dehydrogenase: gndA.

Coenzyme A biosynthesis, pantothenate => CoA (module M00120, complete in this genome)
(1) Pantothenate <=> D-4'-Phosphopantothenate. ATP + Pantothenate <=> ADP + D-4'-Phosphopantothenate (R03018, EC 2.7.1.33). Catalysed by type I pantothenate kinase: LG045_08620.
(2) D-4'-Phosphopantothenate <=> (R)-4'-Phosphopantothenoyl-L-cysteine. CTP + D-4'-Phosphopantothenate + L-Cysteine <=> CMP + Diphosphate + (R)-4'-Phosphopantothenoyl-L-cysteine (R04231, EC 6.3.2.5). Catalysed by phosphopantothenoylcysteine decarboxylase / phosphopantothenate---cysteine ligase: coaBC (LG045_05580).
(3) (R)-4'-Phosphopantothenoyl-L-cysteine <=> Pantetheine 4'-phosphate. (R)-4'-Phosphopantothenoyl-L-cysteine <=> Pantetheine 4'-phosphate + CO2 (R03269, EC 4.1.1.36). Catalysed by phosphopantothenoylcysteine decarboxylase / phosphopantothenate---cysteine ligase: coaBC.
(4) Pantetheine 4'-phosphate <=> Dephospho-CoA. ATP + Pantetheine 4'-phosphate <=> Diphosphate + Dephospho-CoA (R03035, EC 2.7.7.3). Catalysed by pantetheine-phosphate adenylyltransferase: coaD (LG045_06475).
(5) Dephospho-CoA <=> CoA. ATP + Dephospho-CoA <=> ADP + CoA (R00130, EC 2.7.1.24). Catalysed by dephospho-CoA kinase: LG045_05965.

Galactose degradation, Leloir pathway, galactose => alpha-D-glucose-1P (module M00632, complete in this genome)
(1) D-Galactose <=> alpha-D-Galactose (R10619, EC 5.1.3.3). Catalysed by aldose 1-epimerase: LG045_08655.
(2) alpha-D-Galactose <=> alpha-D-Galactose 1-phosphate. ATP + alpha-D-Galactose <=> ADP + alpha-D-Galactose 1-phosphate (R01092, EC 2.7.1.6). Catalysed by galactokinase: LG045_09130.
(3) alpha-D-Galactose 1-phosphate + UDP-glucose <=> UDP-alpha-D-galactose + D-Glucose 1-phosphate. UDP-glucose + alpha-D-Galactose 1-phosphate <=> D-Glucose 1-phosphate + UDP-alpha-D-galactose (R00955, EC 2.7.7.12). Catalysed by UDPglucose--hexose-1-phosphate uridylyltransferase: LG045_09125.
(4) UDP-alpha-D-galactose <=> UDP-glucose. UDP-glucose <=> UDP-alpha-D-galactose (R00291, EC 5.1.3.2). Catalysed by UDP-glucose 4-epimerase: galE (LG045_01395).

Fatty acid biosynthesis, initiation (module M00082, complete in this genome)
(1) Acetyl-CoA <=> Malonyl-CoA. ATP + Acetyl-CoA + HCO3- <=> ADP + Orthophosphate + Malonyl-CoA (R00742, EC 6.4.1.2). Catalysed by acetyl-CoA carboxylase, biotin carboxylase subunit: accC (LG045_01475), LG045_03855; acetyl-CoA carboxylase carboxyl transferase subunit alpha: LG045_01485; acetyl-CoA carboxylase carboxyl transferase subunit beta: LG045_01480; acetyl-CoA carboxylase biotin carboxyl carrier protein: accB (LG045_01465), LG045_03850.
(2) Malonyl-CoA <=> Malonyl-[acyl-carrier protein]. Malonyl-CoA + Acyl-carrier protein <=> CoA + Malonyl-[acyl-carrier protein] (R01626, EC 2.3.1.39). Catalysed by [acyl-carrier-protein] S-malonyltransferase: LG045_01450.
(3) From the substrate of step 1: Acetyl-CoA <=> Acetyl-[acyl-carrier protein]. Reaction R01624. No gene is listed for this step.
(4) Acetyl-[acyl-carrier protein] + Malonyl-[acyl-carrier protein] <=> Acetoacetyl-[acp]. Reaction R04355 (fabF), as in step 1 of module M00083.
Alternative to steps 3-4: Acetyl-CoA + Malonyl-[acyl-carrier protein] <=> Acetoacetyl-[acp]. Acetyl-CoA + Malonyl-[acyl-carrier protein] <=> Acetoacetyl-[acp] + CoA + CO2 (R10707, EC 2.3.1.180). Catalysed by 3-oxoacyl-[acyl-carrier-protein] synthase III: fabH (LG045_01440).

Glycogen biosynthesis, glucose-1P => glycogen/starch (module M00854, complete in this genome)
(1) D-Glucose 1-phosphate <=> UDP-glucose. UTP + D-Glucose 1-phosphate <=> Diphosphate + UDP-glucose (R00289, EC 2.7.7.9). Catalysed by UTP--glucose-1-phosphate uridylyltransferase: galU (LG045_01550).
